Pentose Phosphate Pathway in an organism or community that the file does not name
Subsystem of azo_vine (PNNL-CompBio/CONCERTO), a genome-scale metabolic model of an organism or community that the file does not name. It holds 13 reactions and 24 genes.

1. Glucose 6-phosphate dehydrogenase, EC 1.1.1.363, 1.1.1.49
   NADP+ + D-Glucose 6-phosphate <-> H+ + 6-phospho-D-glucono-1,5-lactone + NADPH  (cytosol)
   Genes: Avin_02020 or Avin_16620 or Avin_17630 or Avin_27260

2. 6-phosphogluconolactonase, EC 3.1.1.31
   H2O + 6-phospho-D-glucono-1,5-lactone -> H+ + 6-Phospho-D-gluconate  (cytosol)
   Genes: Avin_15450 or Avin_17560

3. 6-phosphogluconate dehydratase, EC 4.2.1.12
   6-Phospho-D-gluconate -> H2O + 2-Dehydro-3-deoxy-D-gluconate 6-phosphate  (cytosol)
   Genes: Avin_15680 or Avin_27280

4. 2-dehydro-3-deoxy-phosphogluconate aldolase, EC 4.1.2.14, 4.1.2.55
   2-Dehydro-3-deoxy-D-gluconate 6-phosphate -> Glyceraldehyde 3-phosphate + Pyruvate  (cytosol)
   Genes: Avin_15720 or Avin_27250 or Avin_34340

5. Transaldolase, EC 2.2.1.2
   Glyceraldehyde 3-phosphate + Sedoheptulose 7-phosphate <-> D-Erythrose 4-phosphate + D-Fructose 6-phosphate  (cytosol)
   Genes: Avin_22140 or Avin_27340 or Avin_32700

6. Transketolase, EC 2.2.1.1
   D-Xylulose 5-phosphate + D-Erythrose 4-phosphate <-> Glyceraldehyde 3-phosphate + D-Fructose 6-phosphate  (cytosol)
   Genes: Avin_05570 or Avin_22150 or Avin_27330

7. Transketolase, EC 2.2.1.1
   Alpha-D-Ribose 5-phosphate + D-Xylulose 5-phosphate <-> Glyceraldehyde 3-phosphate + Sedoheptulose 7-phosphate  (cytosol)
   Genes: Avin_05570 or Avin_22150 or Avin_27330

8. Phosphofructokinase (s7p), EC 2.7.1, 2.7.1.11
   ATP + Sedoheptulose 7-phosphate -> H+ + ADP + Sedoheptulose 1,7-bisphosphate  (cytosol)
   Genes: Avin_23230

9. Sedoheptulose 1,7-bisphosphate D-glyceraldehyde-3-phosphate-lyase, EC 4.1.2, 4.1.2.13
   Sedoheptulose 1,7-bisphosphate <-> Dihydroxyacetone phosphate + D-Erythrose 4-phosphate  (cytosol)
   Genes: Avin_05530

10. Phosphogluconate dehydrogenase, EC 1.1.1.351, 1.1.1.44
   6-Phospho-D-gluconate + NADP+ -> D-Ribulose 5-phosphate + NADPH + CO2  (cytosol)

11. Ribulose 5-phosphate 3-epimerase, EC 5.1.3.1
   D-Ribulose 5-phosphate <-> D-Xylulose 5-phosphate  (cytosol)
   Genes: Avin_46660

12. Ribose-5-phosphate isomerase, EC 5.3.1.6
   Alpha-D-Ribose 5-phosphate <-> D-Ribulose 5-phosphate  (cytosol)
   Genes: Avin_22160 or Avin_48280 or Avin_22120

13. Xylulose reductase
   NAD+ + Xylitol <-> H+ + D-Xylulose + NADH  (cytosol)
   Genes: Avin_16420

Genes: Avin_15720, Avin_27250, Avin_34340, Avin_46660, Avin_22140, Avin_27340, Avin_32700, Avin_05570, Avin_22150, Avin_27330, Avin_15680, Avin_27280, Avin_02020, Avin_16620, Avin_17630, Avin_27260, Avin_22160, Avin_48280, Avin_22120, Avin_23230, Avin_15450, Avin_17560, Avin_05530, Avin_16420